One subsystem of Path2Models BMID000000141734, a genome-scale metabolic model of Odoribacter splanchnicus (strain ATCC 29572 / DSM 20712 / JCM 15291 / NCTC 10825 / 1651/6): 22 reactions and 22 genes.
The model assigns no subsystems; reactions are grouped by the KEGG pathway of their KEGG reaction, so a group may be only a fragment of its pathway. Arrows are two-way because the pipeline did not curate directions.

1. L-aspartate:oxygen oxidoreductase, EC 1.4.3.16
   H(+) + hydrogen peroxide + Iminoaspartate <=> dioxygen + L-aspartate(1-)  (intracellular)
   Genes: Odosp_0837 or MetaCyc_GI68_842_MONOMER

2. L-aspartate:NADP+ oxidoreductase (deaminating), EC 1.4.1.21
   H(+) + H(+) + Iminoaspartate + NADPH <=> L-aspartate(1-) + NADP(+)  (intracellular)
   Genes: Odosp_0837

3. L-aspartate:NAD+ oxidoreductase (deaminating), EC 1.4.1.21
   H(+) + H(+) + NADH(2-) + Iminoaspartate <=> L-aspartate(1-) + NAD(+)  (intracellular)
   Genes: Odosp_0837

4. Deamido-NAD+:L-glutamine amido-ligase (AMP-forming), EC 6.3.1.5, 6.3.5.1
   H2O + ATP + deamido-NAD(2-) + L-glutamine zwitterion <=> H(+) + diphosphate(3-) + AMP + NAD(+) + L-glutamate  (intracellular)
   Genes: Odosp_2126 or MetaCyc_GI68_2165_MONOMER

5. ATP:nicotinamide-nucleotide adenylyltransferase, EC 2.7.7.1, 2.7.7.18
   H(+) + ATP + beta-nicotinamide D-ribonucleotide <=> diphosphate(3-) + NAD(+)  (intracellular)
   Genes: Odosp_2552

6. ATP:NAD+ 2'-phosphotransferase, EC 2.7.1.23
   H(+) + NADP(+) + ADP <=> ATP + NAD(+)  (intracellular)
   Genes: Odosp_2154 or MetaCyc_GI68_2197_MONOMER

7. deamido-NAD+:ammonia ligase (AMP-forming), EC 6.3.1.5, 6.3.5.1
   H(+) + diphosphate(3-) + AMP + NAD(+) <=> NH4(+) + ATP + deamido-NAD(2-)  (intracellular)
   Genes: Odosp_2126 or MetaCyc_GI68_1222_MONOMER

8. ATP:nicotinamide-nucleotide adenylyltransferase, EC 2.7.7.1, 2.7.7.18
   H(+) + nicotinate beta-D-ribonucleotide + ATP <=> diphosphate(3-) + deamido-NAD(2-)  (intracellular)
   Genes: Odosp_2552 or MetaCyc_GI68_2600_MONOMER

9. Nicotinate-nucleotide:pyrophosphate phosphoribosyltransferase (carboxylating), EC 2.4.2.19
   2 H(+) + 5-phosphoribosyl diphosphate + quinolinate(2-) <=> diphosphate(3-) + CO(2) + nicotinate beta-D-ribonucleotide  (intracellular)
   Genes: Odosp_0838 or MetaCyc_GI68_843_MONOMER

10. Nicotinate D-ribonucleotide phosphohydrolase, EC 3.1.3.5
   nicotinate beta-D-ribonucleotide + H2O <=> beta-D-ribosylnicotinate + phosphate  (intracellular)
   Genes: Odosp_1235

11. Nicotinate D-ribonucleoside:orthophosphate ribosyltransferase, EC 2.4.2.1
   H(+) + nicotinate + alpha-D-ribose 1-phosphate(2-) <=> beta-D-ribosylnicotinate + phosphate  (intracellular)
   Genes: Odosp_3101

12. Nicotinate D-ribonucleotide:diphosphate phosphoribosyltransferase, EC 2.4.2.11
   H(+) + nicotinate + 5-phosphoribosyl diphosphate <=> diphosphate(3-) + nicotinate beta-D-ribonucleotide  (intracellular)
   Genes: Odosp_1097 or MetaCyc_GI68_1107_MONOMER

13. Nicotinamide-D-ribonucleotide amidohydrolase, EC 3.5.1.42
   H2O + beta-nicotinamide D-ribonucleotide <=> NH4(+) + nicotinate beta-D-ribonucleotide  (intracellular)
   Genes: MetaCyc_GI68_546_MONOMER

14. Nicotinamide amidohydrolase, EC 3.5.1.19
   H2O + nicotinamide <=> NH4(+) + nicotinate  (intracellular)

15. NADPH:NAD+ oxidoreductase, EC 1.6.1.1, 1.6.1.2
   NADPH + NAD(+) <=> NADH(2-) + NADP(+)  (intracellular)
   Genes: Odosp_2154

16. NADP+ 2'-phosphohydrolase, EC 3.1.3.-
   H2O + NADP(+) <=> NAD(+) + phosphate  (intracellular)

17. NAD+ phosphohydrolase, EC 3.6.1.22, 3.6.1.9, 6.5.1.2
   H2O + NAD(+) <=> 2 H(+) + AMP + beta-nicotinamide D-ribonucleotide  (intracellular)
   Genes: MetaCyc_GI68_203_MONOMER or MetaCyc_GI68_2596_MONOMER

18. Nicotinamide ribonucleotide phosphohydrolase, EC 3.1.3.5
   H2O + beta-nicotinamide D-ribonucleotide <=> beta-nicotinamide D-riboside + phosphate  (intracellular)
   Genes: Odosp_1235 or MetaCyc_GI68_1245_MONOMER or MetaCyc_GI68_3324_MONOMER

19. N-Ribosylnicotinamide:orthophosphate ribosyltransferase, EC 2.4.2.1
   H(+) + nicotinamide + alpha-D-ribose 1-phosphate(2-) <=> beta-nicotinamide D-riboside + phosphate  (intracellular)
   Genes: Odosp_3101

20. Nicotinamide D-ribonucleotide phosphoribohydrolase, EC 3.2.2.14
   H2O + beta-nicotinamide D-ribonucleotide <=> H(+) + nicotinamide + D-ribose 5-phosphate  (intracellular)

21. NAD nucleosidase, mitochondrial, EC 3.2.2.5, 3.2.2.6, 3.5.1.-
   H2O + NAD(+) <=> H(+) + nicotinamide + ADP-D-ribose  (intracellular)

22. glycerone phosphate:iminosuccinate alkyltransferase (cyclizing), EC 2.5.1.72
   Iminoaspartate + glycerone phosphate <=> 2 H2O + quinolinate(2-) + phosphate  (intracellular)
   Genes: Odosp_0840 or MetaCyc_GI68_845_MONOMER

Genes: Odosp_0837, MetaCyc_GI68_842_MONOMER, Odosp_0840, MetaCyc_GI68_845_MONOMER, Odosp_0838, MetaCyc_GI68_843_MONOMER, Odosp_1235, Odosp_3101, Odosp_2552, MetaCyc_GI68_2600_MONOMER, Odosp_2126, MetaCyc_GI68_2165_MONOMER, Odosp_1097, MetaCyc_GI68_1107_MONOMER, MetaCyc_GI68_1245_MONOMER, MetaCyc_GI68_3324_MONOMER, Odosp_2154, MetaCyc_GI68_2197_MONOMER, MetaCyc_GI68_1222_MONOMER, MetaCyc_GI68_203_MONOMER, MetaCyc_GI68_2596_MONOMER, MetaCyc_GI68_546_MONOMER

Subsystem: Nicotinate and nicotinamide metabolism